sucrose degradation II (sucrose synthase) in an organism or community that the file does not name
Subsystem of Cecum.out.p_ctg.gfa.seq.fa.len.linear.fa.bin.852 (ParkinsonLab/ChickenGIT_modeling), a genome-scale metabolic model of an organism or community that the file does not name. It holds 9 reactions and 3 genes.

- Glucose-1-phosphate ⇌ D-glucose-6-phosphate in the cytosol. alpha-D-Glucose 1-phosphate 1,6-phosphomutase (EC 5.4.2.2, 2.7.5.1), encoded by sequence_7_168340_166811.
- D-glucose-6-phosphate ⇌ D-fructose-6-phosphate in the cytosol. D-glucose-6-phosphate aldose-ketose-isomerase (EC 5.3.1.9), encoded by sequence_2_287094_285955 or sequence_5_150114_148786.
- beta-D-Glucose 6-phosphate ⇌ D-fructose-6-phosphate in the cytosol. beta-D-Glucose 6-phosphate ketol-isomerase (EC 5.3.1.9), encoded by sequence_2_287094_285955 or sequence_5_150114_148786.
- D-glucose-6-phosphate ⇌ beta-D-Glucose 6-phosphate in the cytosol. alpha-D-Glucose 6-phosphate ketol-isomerase (EC 5.3.1.9), encoded by sequence_2_287094_285955 or sequence_5_150114_148786.
- Glucose-1-phosphate ⇌ beta-D-Glucose 6-phosphate in the cytosol. alpha-D-glucose 1,6-phosphomutase (EC 5.4.2.2, 2.7.5.1), encoded by sequence_7_168340_166811.
- Ribose 1-phosphate ⇌ ribose-5-phosphate in the cytosol. D-Ribose 1,5-phosphomutase (EC 5.4.2.2, 2.7.5.1), encoded by sequence_7_168340_166811.
- alpha-D-Hexose 1-phosphate ⇌ alpha-D-Hexose 6-phosphate in the cytosol. alpha-D-Hexose 1-phosphate 1,6-phosphomutase (EC 5.4.2.2, 2.7.5.1), encoded by sequence_7_168340_166811.
- Ribose 1-phosphate ⇌ alpha-D-Ribose 5-phosphate in the cytosol. D-Ribose 1,5-phosphomutase (EC 5.4.2.2, 2.7.5.1), encoded by sequence_7_168340_166811.
- 6-O-phosphonato-alpha-D-glucopyranose ⇌ 6-O-phosphonato-beta-D-fructofuranose in the cytosol. alpha-D-Glucose 6-phosphate ketol-isomerase (EC 5.3.1.9), encoded by sequence_2_287094_285955 or sequence_5_150114_148786.